A KEGG organism pathway
Organism: Tenacibaculum mesophilum (Prokaryotes > Bacteria > Bacteroidota > Tenacibaculum)
Derived from the reference map by orthology, which does not show that the pathway is active here.
Only part of this genome's gene assignments is listed here.

Reaction sequence 1
1. UDP-N-acetyl-alpha-D-glucosamine => UDP-N-acetyl-2-amino-2-deoxy-D-glucuronate. UDP-N-acetyl-alpha-D-glucosamine + 2 NAD+ + H2O <=> UDP-N-acetyl-2-amino-2-deoxy-D-glucuronate + 2 NADH + 2 H+ (R00421, EC 1.1.1.136). Catalysed by UDP-N-acetyl-D-glucosamine/UDP-N-acetyl-D-galactosamine dehydrogenase: F9Y86_04695.
2. UDP-N-acetyl-2-amino-2-deoxy-D-glucuronate => UDP-2-acetamido-2-deoxy-alpha-D-ribo-hex-3-uluronate. UDP-N-acetyl-2-amino-2-deoxy-D-glucuronate + NAD+ <=> UDP-2-acetamido-2-deoxy-alpha-D-ribo-hex-3-uluronate + NADH + H+ (R10140, EC 1.1.1.335). Catalysed by UDP-N-acetyl-2-amino-2-deoxyglucuronate dehydrogenase: F9Y86_04690.
3. UDP-2-acetamido-2-deoxy-alpha-D-ribo-hex-3-uluronate => UDP-2-acetamido-3-amino-2,3-dideoxy-alpha-D-glucuronate. UDP-2-acetamido-2-deoxy-alpha-D-ribo-hex-3-uluronate + L-Glutamate <=> UDP-2-acetamido-3-amino-2,3-dideoxy-alpha-D-glucuronate + 2-Oxoglutarate (R10141, EC 2.6.1.98). Catalysed by UDP-2-acetamido-2-deoxy-ribo-hexuluronate aminotransferase: F9Y86_04680, F9Y86_05610.
4. UDP-2-acetamido-3-amino-2,3-dideoxy-alpha-D-glucuronate => UDP-2,3-diacetamido-2,3-dideoxy-alpha-D-glucuronate. Acetyl-CoA + UDP-2-acetamido-3-amino-2,3-dideoxy-alpha-D-glucuronate <=> CoA + UDP-2,3-diacetamido-2,3-dideoxy-alpha-D-glucuronate (R10100, EC 2.3.1.201). Catalysed by UDP-2-acetamido-3-amino-2,3-dideoxy-glucuronate N-acetyltransferase: F9Y86_04685, F9Y86_08560.
5. UDP-2,3-diacetamido-2,3-dideoxy-alpha-D-glucuronate <=> UDP-2,3-diacetamido-2,3-dideoxy-alpha-D-mannuronate (R09600, EC 5.1.3.23). Catalysed by UDP-GlcNAc3NAcA epimerase: F9Y86_02255, F9Y86_04655.

Reaction sequence 2
1. D-Ribulose 5-phosphate => D-Arabinose 5-phosphate. D-Arabinose 5-phosphate <=> D-Ribulose 5-phosphate (R01530, EC 5.3.1.13). Catalysed by arabinose-5-phosphate isomerase: F9Y86_00075, F9Y86_15200.
2. D-Arabinose 5-phosphate => 3-Deoxy-D-manno-octulosonate 8-phosphate. 3-Deoxy-D-manno-octulosonate 8-phosphate + Orthophosphate <=> Phosphoenolpyruvate + D-Arabinose 5-phosphate + H2O (R03254, EC 2.5.1.55). Catalysed by 2-dehydro-3-deoxyphosphooctonate aldolase (KDO 8-P synthase): kdsA (F9Y86_11845).
3. 3-Deoxy-D-manno-octulosonate 8-phosphate => 3-Deoxy-D-manno-octulosonate. 3-Deoxy-D-manno-octulosonate 8-phosphate + H2O <=> 3-Deoxy-D-manno-octulosonate + Orthophosphate (R03350, EC 3.1.3.45). Catalysed by 3-deoxy-D-manno-octulosonate 8-phosphate phosphatase (KDO 8-P phosphatase): F9Y86_13030.
4. 3-Deoxy-D-manno-octulosonate => CMP-3-deoxy-D-manno-octulosonate. CTP + 3-Deoxy-D-manno-octulosonate <=> Diphosphate + CMP-3-deoxy-D-manno-octulosonate (R03351, EC 2.7.7.38). Catalysed by 3-deoxy-manno-octulosonate cytidylyltransferase (CMP-KDO synthetase): kdsB (F9Y86_13555).

Reaction sequence 3
1. D-Glucose 1-phosphate => dTDP-glucose. dTTP + D-Glucose 1-phosphate <=> Diphosphate + dTDP-glucose (R02328, EC 2.7.7.24). Catalysed by glucose-1-phosphate thymidylyltransferase: rfbA (F9Y86_04635), F9Y86_07820.
2. dTDP-glucose => dTDP-4-oxo-6-deoxy-D-glucose. dTDP-glucose <=> dTDP-4-oxo-6-deoxy-D-glucose + H2O (R06513, EC 4.2.1.46). Catalysed by dTDP-glucose 4,6-dehydratase: rfbB (F9Y86_04625).
3. dTDP-4-oxo-6-deoxy-D-glucose <=> dTDP-4-dehydro-beta-L-rhamnose (R06514, EC 5.1.3.13). Catalysed by dTDP-4-dehydrorhamnose 3,5-epimerase: rfbC (F9Y86_04630).
4. dTDP-4-dehydro-beta-L-rhamnose => dTDP-L-rhamnose. dTDP-L-rhamnose + NADP+ <=> dTDP-4-dehydro-beta-L-rhamnose + NADPH + H+ (R02777, EC 1.1.1.133). Catalysed by dTDP-4-dehydrorhamnose reductase: F9Y86_03985.

Reaction sequence 4
1. D-Fructose 6-phosphate <=> D-Mannose 6-phosphate. D-Mannose 6-phosphate <=> D-Fructose 6-phosphate (R00772, EC 5.3.1.8). Catalysed by mannose-6-phosphate isomerase: F9Y86_13545, manA (F9Y86_14510).
2. D-Mannose 6-phosphate <=> D-Mannose 1-phosphate (R01818, EC 5.4.2.8). Catalysed by phosphomannomutase: glmM (F9Y86_00445).
3. D-Mannose 1-phosphate => GDP-mannose. GTP + D-Mannose 1-phosphate <=> Diphosphate + GDP-mannose (R00885, EC 2.7.7.13). Catalysed by mannose-1-phosphate guanylyltransferase: F9Y86_02595.

Reaction sequence 5 (genes listed for only part of it)
1. D-Fructose 6-phosphate => D-Glucosamine 6-phosphate. L-Glutamine + D-Fructose 6-phosphate <=> L-Glutamate + D-Glucosamine 6-phosphate (R00768, EC 2.6.1.16). Catalysed by glutamine---fructose-6-phosphate transaminase (isomerizing): glmS (F9Y86_06820).
2. D-Glucosamine 6-phosphate => alpha-D-Glucosamine 1-phosphate. Reaction R02060.
3. alpha-D-Glucosamine 1-phosphate => N-Acetyl-alpha-D-glucosamine 1-phosphate. Reaction R05332.
4. N-Acetyl-alpha-D-glucosamine 1-phosphate => UDP-N-acetyl-alpha-D-glucosamine. Reaction R00416.
5. UDP-N-acetyl-alpha-D-glucosamine => UDP-N-acetyl-3-(1-carboxyvinyl)-D-glucosamine. Phosphoenolpyruvate + UDP-N-acetyl-alpha-D-glucosamine <=> UDP-N-acetyl-3-(1-carboxyvinyl)-D-glucosamine + Orthophosphate (R00660, EC 2.5.1.7). Catalysed by UDP-N-acetylglucosamine 1-carboxyvinyltransferase: murA (F9Y86_14085).
6. UDP-N-acetyl-3-(1-carboxyvinyl)-D-glucosamine => UDP-N-acetylmuramate. UDP-N-acetylmuramate + NAD+ <=> UDP-N-acetyl-3-(1-carboxyvinyl)-D-glucosamine + NADH + H+ (R03191, EC 1.3.1.98). Catalysed by UDP-N-acetylmuramate dehydrogenase: murB (F9Y86_01500). Alternatively: UDP-N-acetylmuramate + NADP+ <=> UDP-N-acetyl-3-(1-carboxyvinyl)-D-glucosamine + NADPH + H+ (R03192, EC 1.3.1.98). Catalysed by UDP-N-acetylmuramate dehydrogenase: murB.

Further reactions
* UDP-N-acetyl-D-galactosamine => UDP-N-acetyl-D-galactosaminuronic acid. UDP-N-acetyl-D-galactosamine + 2 NAD+ + H2O <=> UDP-N-acetyl-D-galactosaminuronic acid + 2 NADH + 2 H+ (R06894, EC 1.1.1.-). Catalysed by UDP-N-acetyl-D-glucosamine/UDP-N-acetyl-D-galactosamine dehydrogenase: F9Y86_04695.
* 1,6-Anhydro-N-acetyl-beta-muramate => N-Acetylmuramic acid 6-phosphate. ATP + 1,6-Anhydro-N-acetyl-beta-muramate + H2O <=> ADP + N-Acetylmuramic acid 6-phosphate (R12755, EC 2.7.1.170). Catalysed by anhydro-N-acetylmuramic acid kinase: F9Y86_04750.
* alpha-D-Glucose 6-phosphate => D-Glucose 1-phosphate. D-Glucose 1-phosphate <=> alpha-D-Glucose 6-phosphate (R00959, EC 5.4.2.2). Catalysed by phosphoglucomutase: F9Y86_15130.
* UDP-glucose => UDP-glucuronate. UDP-glucose + H2O + 2 NAD+ <=> UDP-glucuronate + 2 NADH + 2 H+ (R00286, EC 1.1.1.22). Catalysed by UDPglucose 6-dehydrogenase: F9Y86_04725.
* alpha-D-Glucose 6-phosphate <=> D-Fructose 6-phosphate (R13199, EC 5.3.1.9). Catalysed by glucose-6-phosphate isomerase: F9Y86_08385.

This pathway is Biosynthesis of nucleotide sugars - Tenacibaculum mesophilum.
KEGG pathway tmp01250
Class: Pathway map

Modules complete in this genome
* CMP-KDO biosynthesis, ribulose-5P => CMP-KDO (M00063)
* dTDP-L-Rha biosynthesis, Glc-1P => dTDP-L-Rha (M00793)
* UDP-ManNAc3NAcA biosynthesis, UDP-GlcNAc => UDP-ManNAc3NAcA (M01035)
* GDP-Man biosynthesis, Fru-6P => GDP-Man (M01000)
